Iron uptake and metabolism in an organism or community that the file does not name
Subsystem of P2_A4 (Mvgnu/glyclact), a genome-scale metabolic model of an organism or community that the file does not name. It holds 9 reactions and 8 genes.
The model file names no subsystems; reactions are grouped by the subsystem or pathway that their identifiers have in BiGG, VMH, KEGG or MetaCyc, so a group may be only a fragment of its pathway.

reaction | equation | compartment | EC | gene rule | PMID
CMCBTFtonex: Carboxymycobactin transport via ton system  extracellular | Iron(III) chelated carboxymycobactin T (R=8 carbon, final carbon is carboxyl group) [extracellular space] + H+ [periplasm] → Iron(III) chelated carboxymycobactin T (R=8 carbon, final carbon is carboxyl group) [periplasm] + H+ [cytosol] | several | - | OOCKOHEF_02901 and OOCKOHEF_04065 and OOCKOHEF_04066 | -
CMCBTFabcpp: Carboxymycobactin transport via ABC system  periplasm | ATP [cytosol] + Iron(III) chelated carboxymycobactin T (R=8 carbon, final carbon is carboxyl group) [periplasm] + H2O [cytosol] → ADP [cytosol] + Iron(III) chelated carboxymycobactin T (R=8 carbon, final carbon is carboxyl group) [cytosol] + H+ [cytosol] + Phosphate [cytosol] | several | - | OOCKOHEF_02041 | -
CMCBTFtpp: Carboxymycobactin secretion  to periplasm | Carboxymycobactin T (R=8 carbon, final carbon is carboxyl group) [cytosol] + H+ [periplasm] → Carboxymycobactin T (R=8 carbon, final carbon is carboxyl group) [periplasm] + H+ [cytosol] | several | - | - | -
CMCBTFtex: Carboxymycobactin secretion  to extracellular | Carboxymycobactin T (R=8 carbon, final carbon is carboxyl group) [periplasm] + H+ [periplasm] → Carboxymycobactin T (R=8 carbon, final carbon is carboxyl group) [extracellular space] + H+ [cytosol] | several | - | - | -
FE3DCITCH: Ferric dicitrate chelation | 2 Citrate + Iron (Fe3+) ⇌ Fe(III)dicitrate | cytosol | - | none (spontaneous) | -
FE3PYOVD2tonex: Ferrypioverdine  Pputida specific  Ton dependent transport | Ferrypyoverdine P putida KT2440 specific [extracellular space] + H+ [periplasm] → Ferrypyoverdine P putida KT2440 specific [periplasm] + H+ [cytosol] | several | - | (OOCKOHEF_04065 and OOCKOHEF_04066) or (OOCKOHEF_00896 and OOCKOHEF_04065 and OOCKOHEF_04066) | -
FE3PYOVDDR2: Ferrypyoverdine  dissociation reduction  Pputida specific | 2 Ferrypyoverdine P putida KT2440 specific + Reduced pyrroloquinoline-quinone ⇌ 2 Fe2+ + 2 H+ + Pyrroloquinoline-quinone + 2 Pyoverdine P putida specific | periplasm | - | - | -
PYOVD2tex: Pyoverdine export system | ATP [cytosol] + H2O [cytosol] + Pyoverdine P putida specific [periplasm] → ADP [cytosol] + H+ [cytosol] + Phosphate [cytosol] + Pyoverdine P putida specific [extracellular space] | several | - | OOCKOHEF_01375 and OOCKOHEF_01376 and OOCKOHEF_01939 | -
FE3PYOVDL2: Ferripyoverdine complex formation  P putida KT2440 specific | Iron (Fe3+) + Pyoverdine P putida specific ⇌ Ferrypyoverdine P putida KT2440 specific | extracellular space | - | none (spontaneous) | -